Nicotinate and nicotinamide metabolism in an organism or community that the file does not name
Subsystem of S26_minglc_871_04-11-2021 (andreas-wagner-uzh/community-assembly-2022), a genome-scale metabolic model of an organism or community that the file does not name. It holds 3 reactions.
The model file names no subsystems; reactions are grouped by the subsystem or pathway that their identifiers have in BiGG, VMH, KEGG or MetaCyc, so a group may be only a fragment of its pathway.

reaction | equation | compartment | EC | gene rule | PMID
Nicotinate D-ribonucleotide:pyrophosphate phosphoribosyltransferase | PPi + Nicotinate ribonucleotide <-> H+ + PRPP + Niacin | cytosol | - | - | -
Nicotinamide-nucleotide:pyrophosphate | PPi + Nicotinamide ribonucleotide <-> PRPP + Nicotinamide | cytosol | - | - | -
N-Ribosylnicotinamide:orthophosphate ribosyltransferase | Phosphate + N-Ribosylnicotinamide <-> H+ + Nicotinamide + Ribose 1-phosphate | cytosol | - | - | -